pyrimidine deoxyribonucleotides dephosphorylation in an organism or community that the file does not name
Subsystem of filtered-Reactions.tbl (DriesClose/Validation-PaRMMoSaHN), a genome-scale metabolic model of an organism or community that the file does not name. It holds 15 reactions and 1 gene.

reaction | equation | compartment | EC | gene rule | PMID
NAD+ phosphohydrolase | H2O + NAD => 2 H+ + AMP + Nicotinamide ribonucleotide | cytosol | 3.6.1.23, 3.6.1.9, 3.6.1.19 | MAHDIM_01495 | -
FAD nucleotidohydrolase | H2O + FAD => 2 H+ + AMP + FMN | cytosol | 3.6.1.23, 3.6.1.9, 3.6.1.19 | MAHDIM_01495 | -
UDP-glucose glucophosphohydrolase | H2O + UDP-glucose => 2 H+ + UMP + Glucose-1-phosphate | cytosol | 3.6.1.23, 3.6.1.9, 3.6.1.19 | MAHDIM_01495 | -
GTP diphosphohydrolase (diphosphate-forming) | H2O + GTP => PPi + 2 H+ + GMP | cytosol | 3.6.1.23, 3.6.1.9, 3.6.1.19 | MAHDIM_01495 | -
3'-phosphoadenylyl-sulfate sulfohydrolase | H2O + 3-phosphoadenylylsulfate => 2 H+ + Adenosine 3-5-bisphosphate + Sulfate | cytosol | 3.6.1.23, 3.6.1.9, 3.6.1.19 | MAHDIM_01495 | -
Uridine triphosphate pyrophosphohydrolase | H2O + UTP => PPi + 2 H+ + UMP | cytosol | 3.6.1.23, 3.6.1.9, 3.6.1.19 | MAHDIM_01495 | -
Inosine 5'-triphosphate pyrophosphohydrolase | H2O + ITP => PPi + 2 H+ + IMP | cytosol | 3.6.1.23, 3.6.1.9, 3.6.1.19 | MAHDIM_01495 | -
2'-Deoxyguanosine 5'-triphosphate diphosphohydrolase | H2O + dGTP => PPi + 2 H+ + dGMP | cytosol | 3.6.1.23, 3.6.1.9, 3.6.1.19 | MAHDIM_01495 | -
dUTP nucleotidohydrolase | H2O + dUTP => PPi + 2 H+ + dUMP | cytosol | 3.6.1.23, 3.6.1.9, 3.6.1.19 | MAHDIM_01495 | -
XTP pyrophosphohydrolase | H2O + XTP => PPi + 2 H+ + XMP | cytosol | 3.6.1.23, 3.6.1.9, 3.6.1.19 | MAHDIM_01495 | -
Deamino-NAD+ nucleotidohydrolase | H2O + Deamido-NAD => 2 H+ + AMP + Nicotinate ribonucleotide | cytosol | 3.6.1.23, 3.6.1.9, 3.6.1.19 | MAHDIM_01495 | -
Dephospho-CoA nucleotidohydrolase | H2O + Dephospho-CoA => 2 H+ + AMP + Phosphopantetheine | cytosol | 3.6.1.23, 3.6.1.9, 3.6.1.19 | MAHDIM_01495 | -
2'-Deoxyinosine-5'-triphosphate pyrophosphohydrolase | H2O + dITP => PPi + 2 H+ + dIMP | cytosol | 3.6.1.23, 3.6.1.9, 3.6.1.19 | MAHDIM_01495 | -
Dinucleotide nucleotidohydrolase | H2O + Dinucleotide => 2 Mononucleotide | cytosol | 3.6.1.23, 3.6.1.9, 3.6.1.19 | MAHDIM_01495 | -
inosine triphosphate pyrophosphatase | H2O + 6-Thioinosine-5'-triphosphate => PPi + H+ + 6-Thioinosine 5'-monophosphate | cytosol | 3.6.1.23, 3.6.1.9, 3.6.1.19 | MAHDIM_01495 | -